A KEGG organism pathway
Organism: Streptococcus ilei I-G2 (Prokaryotes > Bacteria > Bacilli > Streptococcus)
Genes are placed on KEGG's reference pathway by orthology. The organism may not use every step.

Reaction sequence 1:
(1) Pyruvate + Thiamin diphosphate => 2-(alpha-Hydroxyethyl)thiamine diphosphate. Pyruvate + Thiamin diphosphate <=> 2-(alpha-Hydroxyethyl)thiamine diphosphate + CO2 (R00014, EC 1.2.4.1). Catalysed by pyruvate dehydrogenase E1 component subunit alpha: N596_02420; pyruvate dehydrogenase E1 component subunit beta: N596_02425.
(2) 2-(alpha-Hydroxyethyl)thiamine diphosphate + Enzyme N6-(lipoyl)lysine <=> [Dihydrolipoyllysine-residue acetyltransferase] S-acetyldihydrolipoyllysine + Thiamin diphosphate (R03270, EC 1.2.4.1). Catalysed by pyruvate dehydrogenase E1 component subunit alpha: N596_02420; pyruvate dehydrogenase E1 component subunit beta: N596_02425.
(3) [Dihydrolipoyllysine-residue acetyltransferase] S-acetyldihydrolipoyllysine <=> Acetyl-CoA + Enzyme N6-(dihydrolipoyl)lysine. Acetyl-CoA + Enzyme N6-(dihydrolipoyl)lysine <=> CoA + [Dihydrolipoyllysine-residue acetyltransferase] S-acetyldihydrolipoyllysine (R02569, EC 2.3.1.12). Catalysed by pyruvate dehydrogenase E2 component (dihydrolipoyllysine-residue acetyltransferase): N596_02430.
- Alternative to steps 1-3: Pyruvate => Acetyl-CoA. Pyruvate + CoA + NAD+ <=> Acetyl-CoA + CO2 + NADH + H+ (R00209, EC 1.2.1.104). Catalysed by pyruvate dehydrogenase E1 component subunit alpha: N596_02420; pyruvate dehydrogenase E1 component subunit beta: N596_02425; dihydrolipoyl dehydrogenase: N596_02435; pyruvate dehydrogenase E2 component (dihydrolipoyllysine-residue acetyltransferase): N596_02430.
(4) Enzyme N6-(dihydrolipoyl)lysine <=> Enzyme N6-(lipoyl)lysine. Enzyme N6-(dihydrolipoyl)lysine + NAD+ <=> Enzyme N6-(lipoyl)lysine + NADH + H+ (R07618, EC 1.8.1.4). Catalysed by dihydrolipoyl dehydrogenase: N596_02435.

Reaction sequence 2:
(1) Acetyl-CoA <=> Acetyl phosphate. Acetyl-CoA + Orthophosphate <=> CoA + Acetyl phosphate (R00230, EC 2.3.1.8). Catalysed by phosphate acetyltransferase: eutD (N596_02285).
(2) Acetyl phosphate <=> Acetate. ATP + Acetate <=> ADP + Acetyl phosphate (R00315, EC 2.7.2.1). Catalysed by acetate kinase: N596_08370.

Further reactions:
- Phosphoenolpyruvate => Oxaloacetate. Orthophosphate + Oxaloacetate <=> H2O + Phosphoenolpyruvate + CO2 (R00345, EC 4.1.1.31). Catalysed by phosphoenolpyruvate carboxylase: N596_04285.
- Phosphoenolpyruvate => Pyruvate. ATP + Pyruvate <=> ADP + Phosphoenolpyruvate (R00200, EC 2.7.1.40). Catalysed by pyruvate kinase: N596_01315.
- Pyruvate => Acetyl phosphate. Pyruvate + Orthophosphate + Oxygen <=> Acetyl phosphate + Hydrogen peroxide + CO2 (R00207, EC 1.2.3.3). Catalysed by pyruvate oxidase: N596_05640.
- Acetyl phosphate => Acetate. Acetyl phosphate + H2O <=> Acetate + Orthophosphate (R00317, EC 3.6.1.7). Catalysed by acylphosphatase: N596_05020.
- Acetyl-CoA + Formate <=> Pyruvate. Acetyl-CoA + Formate <=> CoA + Pyruvate (R00212, EC 2.3.1.54). Catalysed by formate C-acetyltransferase: N596_06040.
- Acetyl-CoA => Malonyl-CoA. ATP + Acetyl-CoA + HCO3- <=> ADP + Orthophosphate + Malonyl-CoA (R00742, EC 6.4.1.2). Catalysed by acetyl-CoA carboxylase, biotin carboxylase subunit: N596_09360; acetyl-CoA carboxylase carboxyl transferase subunit alpha: N596_09370; acetyl-CoA carboxylase carboxyl transferase subunit beta: N596_09365; acetyl-CoA carboxylase biotin carboxyl carrier protein: N596_09350.
- Acetyl-CoA => alpha-Isopropylmalate. alpha-Isopropylmalate + CoA <=> Acetyl-CoA + 3-Methyl-2-oxobutanoic acid + H2O (R01213, EC 2.3.3.13). Catalysed by 2-isopropylmalate synthase: N596_02100.
- Phosphoenolpyruvate => Pyruvate. Nucleoside triphosphate + Pyruvate <=> NDP + Phosphoenolpyruvate (R02320, EC 2.7.1.40). Catalysed by pyruvate kinase: N596_01315.
- (S)-Lactate <=> Pyruvate. (S)-Lactate + NAD+ <=> Pyruvate + NADH + H+ (R00703, EC 1.1.1.27). Catalysed by L-lactate dehydrogenase: N596_02215.
- Acetaldehyde <=> Acetyl-CoA. Acetaldehyde + CoA + NAD+ <=> Acetyl-CoA + NADH + H+ (R00228, EC 1.2.1.10). Catalysed by acetaldehyde dehydrogenase / alcohol dehydrogenase: N596_07630.
- Ethanol <=> Acetaldehyde. Ethanol + NAD+ <=> Acetaldehyde + NADH + H+ (R00754, EC 1.1.1.1). Catalysed by acetaldehyde dehydrogenase / alcohol dehydrogenase: N596_07630.
- (R)-S-Lactoylglutathione => (R)-Lactate. (R)-S-Lactoylglutathione + H2O <=> Glutathione + (R)-Lactate (R01736, EC 3.1.2.6). Catalysed by hydroxyacylglutathione hydrolase: N596_04215.
- (R)-S-Lactoylglutathione <=> Methylglyoxal. (R)-S-Lactoylglutathione <=> Glutathione + Methylglyoxal (R02530, EC 4.4.1.5). Catalysed by lactoylglutathione lyase: N596_01440.

This pathway is Pyruvate metabolism - Streptococcus ilei I-G2.
KEGG pathway sig00620
Class: Metabolism > Carbohydrate metabolism

Modules complete in this genome:
- Phosphate acetyltransferase-acetate kinase pathway, acetyl-CoA => acetate (M00579)
- Pyruvate oxidation, pyruvate => acetyl-CoA (M00307)
